Pathway: Peptidoglycan biosynthesis - Burkholderia pseudomallei NAU35A-3
KEGG pathway bpsa00550
Organism: Burkholderia pseudomallei NAU35A-3 (Prokaryotes > Bacteria > Betaproteobacteria > Burkholderia)
The steps and any description are KEGG's general ones. This genome's genes are matched to them by orthology.
Class: Metabolism > Glycan biosynthesis and metabolism

Peptidoglycan is a macromolecule made of long aminosugar strands cross-linked by short peptides. It forms the cell wall in bacteria surrounding the cytoplasmic membrane. The glycan strands are typically comprised of repeating N-acetylglucosamine (GlcNAc) and N-acetylmuramic acid (MurNAc) disaccharides. Each MurNAc is linked to a peptide of three to five amino acid residues. Disaccharide subunits are first assembled on the cytoplasmic side of the bacterial membrane on a polyisoprenoid anchor (lipid I and II). Polymerization of disaccharide subunits by transglycosylases and cross-linking of glycan strands by transpeptidases occur on the other side of the membrane. Bacterial cell wall biosynthesis inhibitors form a major class of antibiotics.

## Reactions
* UDP-N-acetyl-alpha-D-glucosamine => UDP-N-acetyl-3-(1-carboxyvinyl)-D-glucosamine. Phosphoenolpyruvate + UDP-N-acetyl-alpha-D-glucosamine <=> UDP-N-acetyl-3-(1-carboxyvinyl)-D-glucosamine + Orthophosphate (R00660, EC 2.5.1.7). Catalysed by UDP-N-acetylglucosamine 1-carboxyvinyltransferase: murA (BBU_2407), BBU_5044.
* UDP-N-acetyl-3-(1-carboxyvinyl)-D-glucosamine => UDP-N-acetylmuramate. UDP-N-acetylmuramate + NAD+ <=> UDP-N-acetyl-3-(1-carboxyvinyl)-D-glucosamine + NADH + H+ (R03191, EC 1.3.1.98). Catalysed by UDP-N-acetylmuramate dehydrogenase: murB (BBU_1312).
* UDP-N-acetylmuramate => UDP-N-acetylmuramoyl-L-alanine. ATP + UDP-N-acetylmuramate + L-Alanine <=> ADP + Orthophosphate + UDP-N-acetylmuramoyl-L-alanine (R03193, EC 6.3.2.8). Catalysed by UDP-N-acetylmuramate--alanine ligase: murC (BBU_2531).
* UDP-N-acetylmuramoyl-L-alanine => UDP-N-acetylmuramoyl-L-alanyl-D-glutamate. ATP + UDP-N-acetylmuramoyl-L-alanine + D-Glutamate <=> ADP + Orthophosphate + UDP-N-acetylmuramoyl-L-alanyl-D-glutamate (R02783, EC 6.3.2.9). Catalysed by UDP-N-acetylmuramoylalanine--D-glutamate ligase: murD (BBU_2528).
* UDP-N-acetylmuramoyl-L-alanyl-gamma-D-glutamyl-L-lysine + D-Alanyl-D-alanine => UDPMurNAc(oyl-L-Ala-D-gamma-Glu-L-Lys-D-Ala-D-Ala). ATP + UDP-N-acetylmuramoyl-L-alanyl-gamma-D-glutamyl-L-lysine + D-Alanyl-D-alanine <=> ADP + Orthophosphate + UDPMurNAc(oyl-L-Ala-D-gamma-Glu-L-Lys-D-Ala-D-Ala) (R04573, EC 6.3.2.10). Catalysed by UDP-N-acetylmuramoyl-tripeptide--D-alanyl-D-alanine ligase: murF (BBU_2526).
* UDPMurNAc(oyl-L-Ala-D-gamma-Glu-L-Lys-D-Ala-D-Ala) + di-trans,poly-cis-Undecaprenyl phosphate => MurAc(oyl-L-Ala-D-gamma-Glu-L-Lys-D-Ala-D-Ala)-diphospho-undecaprenol. UDPMurNAc(oyl-L-Ala-D-gamma-Glu-L-Lys-D-Ala-D-Ala) + di-trans,poly-cis-Undecaprenyl phosphate <=> UMP + MurAc(oyl-L-Ala-D-gamma-Glu-L-Lys-D-Ala-D-Ala)-diphospho-undecaprenol (R05629, EC 2.7.8.13). Catalysed by phospho-N-acetylmuramoyl-pentapeptide-transferase: mraY (BBU_2527).
* MurAc(oyl-L-Ala-D-gamma-Glu-L-Lys-D-Ala-D-Ala)-diphospho-undecaprenol => Undecaprenyl-diphospho-N-acetylmuramoyl-(N-acetylglucosamine)-L-alanyl-gamma-D-glutamyl-L-lysyl-D-alanyl-D-alanine. MurAc(oyl-L-Ala-D-gamma-Glu-L-Lys-D-Ala-D-Ala)-diphospho-undecaprenol + UDP-N-acetyl-alpha-D-glucosamine <=> Undecaprenyl-diphospho-N-acetylmuramoyl-(N-acetylglucosamine)-L-alanyl-gamma-D-glutamyl-L-lysyl-D-alanyl-D-alanine + UDP (R05662, EC 2.4.1.227). Catalysed by UDP-N-acetylglucosamine--N-acetylmuramyl-(pentapeptide) pyrophosphoryl-undecaprenol N-acetylglucosamine transferase: murG (BBU_2530).
* UDP-N-acetylmuramoyl-L-alanyl-D-glutamate => UDP-N-acetylmuramoyl-L-alanyl-gamma-D-glutamyl-meso-2,6-diaminopimelate. ATP + UDP-N-acetylmuramoyl-L-alanyl-D-glutamate + meso-2,6-Diaminoheptanedioate <=> ADP + Orthophosphate + UDP-N-acetylmuramoyl-L-alanyl-gamma-D-glutamyl-meso-2,6-diaminopimelate (R02788, EC 6.3.2.13). Catalysed by UDP-N-acetylmuramoyl-L-alanyl-D-glutamate--2,6-diaminopimelate ligase: murE (BBU_2525).
* UDP-N-acetylmuramoyl-L-alanyl-gamma-D-glutamyl-meso-2,6-diaminopimelate + D-Alanyl-D-alanine => UDP-N-acetylmuramoyl-L-alanyl-D-glutamyl-6-carboxy-L-lysyl-D-alanyl-D-alanine. ATP + UDP-N-acetylmuramoyl-L-alanyl-gamma-D-glutamyl-meso-2,6-diaminopimelate + D-Alanyl-D-alanine <=> ADP + Orthophosphate + UDP-N-acetylmuramoyl-L-alanyl-D-glutamyl-6-carboxy-L-lysyl-D-alanyl-D-alanine (R04617, EC 6.3.2.10). Catalysed by UDP-N-acetylmuramoyl-tripeptide--D-alanyl-D-alanine ligase: murF.
* UDP-N-acetylmuramoyl-L-alanyl-D-glutamyl-6-carboxy-L-lysyl-D-alanyl-D-alanine + di-trans,poly-cis-Undecaprenyl phosphate => Undecaprenyl-diphospho-N-acetylmuramoyl-L-alanyl-D-glutamyl-meso-2,6-diaminopimeloyl-D-alanyl-D-alanine. UDP-N-acetylmuramoyl-L-alanyl-D-glutamyl-6-carboxy-L-lysyl-D-alanyl-D-alanine + di-trans,poly-cis-Undecaprenyl phosphate <=> UMP + Undecaprenyl-diphospho-N-acetylmuramoyl-L-alanyl-D-glutamyl-meso-2,6-diaminopimeloyl-D-alanyl-D-alanine (R05630, EC 2.7.8.13). Catalysed by phospho-N-acetylmuramoyl-pentapeptide-transferase: mraY.
* Undecaprenyl-diphospho-N-acetylmuramoyl-L-alanyl-D-glutamyl-meso-2,6-diaminopimeloyl-D-alanyl-D-alanine => Undecaprenyl-diphospho-N-acetylmuramoyl-(N-acetylglucosamine)-L-alanyl-D-glutamyl-meso-2,6-diaminopimeloyl-D-alanyl-D-alanine. Undecaprenyl-diphospho-N-acetylmuramoyl-L-alanyl-D-glutamyl-meso-2,6-diaminopimeloyl-D-alanyl-D-alanine + UDP-N-acetyl-alpha-D-glucosamine <=> Undecaprenyl-diphospho-N-acetylmuramoyl-(N-acetylglucosamine)-L-alanyl-D-glutamyl-meso-2,6-diaminopimeloyl-D-alanyl-D-alanine + UDP (R05032, EC 2.4.1.227). Catalysed by UDP-N-acetylglucosamine--N-acetylmuramyl-(pentapeptide) pyrophosphoryl-undecaprenol N-acetylglucosamine transferase: murG.
* UDP-N-acetyl-3-(1-carboxyvinyl)-D-glucosamine => UDP-N-acetylmuramate. UDP-N-acetylmuramate + NADP+ <=> UDP-N-acetyl-3-(1-carboxyvinyl)-D-glucosamine + NADPH + H+ (R03192, EC 1.3.1.98). Catalysed by UDP-N-acetylmuramate dehydrogenase: murB.
* D-Alanine <=> D-Alanyl-D-alanine. ATP + 2 D-Alanine <=> ADP + Orthophosphate + D-Alanyl-D-alanine (R01150, EC 6.3.2.4). Catalysed by D-alanine-D-alanine ligase: ddlB (BBU_2532).
* trans,trans-Farnesyl diphosphate => di-trans,poly-cis-Undecaprenyl diphosphate. trans,trans-Farnesyl diphosphate + 8 Isopentenyl diphosphate <=> di-trans,poly-cis-Undecaprenyl diphosphate + 8 Diphosphate (R06447, EC 2.5.1.31). Catalysed by undecaprenyl diphosphate synthase: uppS (BBU_6).
* di-trans,poly-cis-Undecaprenyl diphosphate => di-trans,poly-cis-Undecaprenyl phosphate. di-trans,poly-cis-Undecaprenyl diphosphate + H2O <=> di-trans,poly-cis-Undecaprenyl phosphate + Orthophosphate (R05627, EC 3.6.1.27). Catalysed by undecaprenyl-diphosphatase: uppP (BBU_2921), BBU_806; undecaprenyl-diphosphatase: BBU_3614.

## Other genes on the map
* mtgA (BBU_2583): monofunctional biosynthetic peptidoglycan transglycosylase [K03814; EC 2.4.99.28]
* BBU_2374: penicillin-binding , 1A family protein [K05366; EC 2.4.99.28, 3.4.16.4]
* BBU_3683: penicillin binding transpeptidase domain protein [K05366; EC 2.4.99.28, 3.4.16.4]
* BBU_5887: penicillin-binding , 1A family protein [K05366; EC 2.4.99.28, 3.4.16.4]
* BBU_63: penicillin-binding , 1A family protein [K05366; EC 2.4.99.28, 3.4.16.4]
* pbpC (BBU_5217): penicillin-binding protein 1C [K05367; EC 2.4.99.28]
* ftsW (BBU_2529): cell division protein FtsW [K03588; EC 2.4.99.28]
* mrdB (BBU_1963): rod shape-determining protein RodA [K05837; EC 2.4.99.28]
* mrdA (BBU_1962): penicillin-binding protein 2 [K05515; EC 3.4.16.4]
* BBU_2524: penicillin binding transpeptidase domain protein [K03587; EC 3.4.16.4]
* BBU_4817: penicillin binding transpeptidase domain protein [K03587; EC 3.4.16.4]
* BBU_4838: penicillin binding transpeptidase domain protein [K03587; EC 3.4.16.4]
* BBU_1715: D-alanyl-D-alanine carboxypeptidase family protein [K07258; EC 3.4.16.4]
* BBU_4818: D-alanyl-D-alanine carboxypeptidase family protein [K07258; EC 3.4.16.4]
* dacB (BBU_1374): D-alanyl-D-alanine carboxypeptidase/D-alanyl-D-alanine-endopeptidase [K07259; EC 3.4.16.4, 3.4.21.-]
